One subsystem of AGORA2 Enterococcus faecalis TX0043, a genome-scale metabolic model of Enterococcus faecalis TX0043, version 2.01: 10 reactions and 19 genes.

reaction | equation | compartment | EC | gene rule | PMID
tRNA uracil 4-sulfurtransferase | Adenylyl-[ThiS protein] + S-sulfanylcysteine-[IscS protein] + NADPH <=> AMP + HS-[IscS protein] + NADP+ + Thiocarboxy-[ThiS protein] | cytosol | - | 749500.3.971_15.peg | -
thiazole phosphate synthesis | ATP + L-cysteine + 1-deoxy-D-xylulose 5-phosphate + L-tyrosine => 4-Hydroxy-benzyl alcohol + 4-Methyl-5-(2-phosphoethyl)-thiazole + L-alanine + AMP + CO2 + H2O + H+ + Diphosphate | cytosol | - | unknown genes and (WP_002398795.1 or WP_002356959.1 or WP_002360007.1 or HMPREF9503_RS04545 or HMPREF9503_RS12725) and unknown gene | -
thiamine-phosphate diphosphorylase | 2-Methyl-4-amino-5-hydroxymethylpyrimidine diphosphate + 4-Methyl-5-(2-phosphoethyl)-thiazole + H+ => Diphosphate + Thiamin monophosphate | cytosol | 2.5.1.3 | HMPREF9503_RS13650 | -
thiamine-phosphate kinase | ATP + Thiamin monophosphate => ADP + Thiamine diphosphate | cytosol | 2.7.4.16 | WP_002355777.1 or HMPREF9503_RS14035 | -
Thiamine-phosphate diphosphorylase | 2-Methyl-4-amino-5-hydroxymethylpyrimidine diphosphate + 4-Methyl-5-[2-(phosphonooxy)ethyl]-1,3-thiazole-2-carboxylate + 2 H+ <=> CO2 + Diphosphate + Thiamin monophosphate | cytosol | - | 749500.3.2039_5.peg | -
Thiamin Pyrophosphokinase (Ec 2.7.6.2) | ATP + Thiamin => AMP + H+ + Thiamine diphosphate | cytosol | 2.7.6.2 | HMPREF9503_RS16465 | -
thiaminase | H2O + Thiamin => 4-Amino-5-hydroxymethyl-2-methylpyrimidine + 4-Methyl-5-(2-hydroxyethyl)-thiazole + H+ | cytosol | 3.5.99.2 | HMPREF9503_RS13605 or (HMPREF9503_RS15245 or WP_002398859.1 or HMPREF9503_RS15170) | -
hydroxymethylpyrimidine kinase (ATP) | 4-Amino-5-hydroxymethyl-2-methylpyrimidine + ATP => 4-Amino-2-methyl-5-phosphomethylpyrimidine + ADP + H+ | cytosol | 2.7.1.49 | HMPREF9503_RS13645 | -
phosphomethylpyrimidine kinase | 4-Amino-2-methyl-5-phosphomethylpyrimidine + ATP => 2-Methyl-4-amino-5-hydroxymethylpyrimidine diphosphate + ADP | cytosol | 2.7.4.7 | 749500.3.2038_18.peg | -
hydroxyethylthiazole kinase | 4-Methyl-5-(2-hydroxyethyl)-thiazole + ATP => 4-Methyl-5-(2-phosphoethyl)-thiazole + ADP + H+ | cytosol | 2.7.1.50 | WP_002367227.1 or HMPREF9503_RS13655 | -

Genes: WP_002367227.1, HMPREF9503_RS13655, HMPREF9503_RS13645, 749500.3.2038_18.peg, 749500.3.971_15.peg, WP_002398795.1, WP_002356959.1, WP_002360007.1, HMPREF9503_RS04545, HMPREF9503_RS12725, HMPREF9503_RS16465, HMPREF9503_RS13605, HMPREF9503_RS15245, WP_002398859.1, HMPREF9503_RS15170, WP_002355777.1, HMPREF9503_RS14035, HMPREF9503_RS13650, 749500.3.2039_5.peg

Subsystem: Thiamine metabolism